# Biosynthesis of nucleotide sugars - Pseudomonas aeruginosa B136-33
KEGG pathway psg01250
Organism: Pseudomonas aeruginosa B136-33 (Prokaryotes > Bacteria > other Gammaproteobacteria > Pseudomonas)
Projected from a reference pathway through KEGG orthologs, so not all of it need apply to this organism.
Class: Pathway map

## UDP-MurNAc biosynthesis, Fru-6P => UDP-MurNAc (module M00995, complete in this genome)
(1) D-Fructose 6-phosphate => D-Glucosamine 6-phosphate. L-Glutamine + D-Fructose 6-phosphate <=> L-Glutamate + D-Glucosamine 6-phosphate (R00768, EC 2.6.1.16). Catalysed by glutamine---fructose-6-phosphate transaminase (isomerizing): G655_05995, G655_29160.
(2) D-Glucosamine 6-phosphate => alpha-D-Glucosamine 1-phosphate. alpha-D-Glucosamine 1-phosphate <=> D-Glucosamine 6-phosphate (R02060, EC 5.4.2.10). Catalysed by phosphoglucosamine mutase: glmM (G655_25025).
(3) alpha-D-Glucosamine 1-phosphate => N-Acetyl-alpha-D-glucosamine 1-phosphate. Acetyl-CoA + alpha-D-Glucosamine 1-phosphate <=> CoA + N-Acetyl-alpha-D-glucosamine 1-phosphate (R05332, EC 2.3.1.157). Catalysed by bifunctional UDP-N-acetylglucosamine pyrophosphorylase / glucosamine-1-phosphate N-acetyltransferase: G655_29175.
(4) N-Acetyl-alpha-D-glucosamine 1-phosphate => UDP-N-acetyl-alpha-D-glucosamine. UTP + N-Acetyl-alpha-D-glucosamine 1-phosphate <=> Diphosphate + UDP-N-acetyl-alpha-D-glucosamine (R00416, EC 2.7.7.23). Catalysed by bifunctional UDP-N-acetylglucosamine pyrophosphorylase / glucosamine-1-phosphate N-acetyltransferase: G655_29175.
(5) UDP-N-acetyl-alpha-D-glucosamine => UDP-N-acetyl-3-(1-carboxyvinyl)-D-glucosamine. Phosphoenolpyruvate + UDP-N-acetyl-alpha-D-glucosamine <=> UDP-N-acetyl-3-(1-carboxyvinyl)-D-glucosamine + Orthophosphate (R00660, EC 2.5.1.7). Catalysed by UDP-N-acetylglucosamine 1-carboxyvinyltransferase: G655_22880.
(6) UDP-N-acetyl-3-(1-carboxyvinyl)-D-glucosamine => UDP-N-acetylmuramate. UDP-N-acetylmuramate + NAD+ <=> UDP-N-acetyl-3-(1-carboxyvinyl)-D-glucosamine + NADH + H+ (R03191, EC 1.3.1.98). Catalysed by UDP-N-acetylmuramate dehydrogenase: murB (G655_09905). Alternatively: UDP-N-acetylmuramate + NADP+ <=> UDP-N-acetyl-3-(1-carboxyvinyl)-D-glucosamine + NADPH + H+ (R03192, EC 1.3.1.98). Catalysed by UDP-N-acetylmuramate dehydrogenase: murB.

## ADP-LDmanHep biosynthesis, sedoheptulose-7P => ADP-LDmanHep (module M00064, complete in this genome)
(1) Sedoheptulose 7-phosphate <=> D-glycero-beta-D-manno-Heptose 7-phosphate (R05645, EC 5.3.1.28). Catalysed by D-sedoheptulose 7-phosphate isomerase: G655_22755.
(2) D-glycero-beta-D-manno-Heptose 7-phosphate => D-glycero-beta-D-manno-Heptose 1,7-bisphosphate. ATP + D-glycero-beta-D-manno-Heptose 7-phosphate <=> ADP + D-glycero-beta-D-manno-Heptose 1,7-bisphosphate (R05646, EC 2.7.1.167). Catalysed by D-beta-D-heptose 7-phosphate kinase / D-beta-D-heptose 1-phosphate adenosyltransferase: G655_26330.
(3) D-glycero-beta-D-manno-Heptose 1,7-bisphosphate => D-glycero-beta-D-manno-Heptose 1-phosphate. D-glycero-beta-D-manno-Heptose 1,7-bisphosphate + H2O <=> D-glycero-beta-D-manno-Heptose 1-phosphate + Orthophosphate (R05647, EC 3.1.3.82). Catalysed by D-glycero-D-manno-heptose 1,7-bisphosphate phosphatase: G655_00030.
(4) D-glycero-beta-D-manno-Heptose 1-phosphate => ADP-D-glycero-beta-D-manno-heptose. ATP + D-glycero-beta-D-manno-Heptose 1-phosphate <=> Diphosphate + ADP-D-glycero-beta-D-manno-heptose (R05644, EC 2.7.7.70). Catalysed by D-beta-D-heptose 7-phosphate kinase / D-beta-D-heptose 1-phosphate adenosyltransferase: G655_26330.
(5) ADP-D-glycero-beta-D-manno-heptose <=> ADP-L-glycero-beta-D-manno-heptose (R05176, EC 5.1.3.20). Catalysed by ADP-L-glycero-D-manno-heptose 6-epimerase: G655_08075.

## CMP-KDO biosynthesis, ribulose-5P => CMP-KDO (module M00063, complete in this genome)
(1) D-Ribulose 5-phosphate => D-Arabinose 5-phosphate. D-Arabinose 5-phosphate <=> D-Ribulose 5-phosphate (R01530, EC 5.3.1.13). Catalysed by arabinose-5-phosphate isomerase: G655_22915.
(2) D-Arabinose 5-phosphate => 3-Deoxy-D-manno-octulosonate 8-phosphate. 3-Deoxy-D-manno-octulosonate 8-phosphate + Orthophosphate <=> Phosphoenolpyruvate + D-Arabinose 5-phosphate + H2O (R03254, EC 2.5.1.55). Catalysed by 2-dehydro-3-deoxyphosphooctonate aldolase (KDO 8-P synthase): G655_06615.
(3) 3-Deoxy-D-manno-octulosonate 8-phosphate => 3-Deoxy-D-manno-octulosonate. 3-Deoxy-D-manno-octulosonate 8-phosphate + H2O <=> 3-Deoxy-D-manno-octulosonate + Orthophosphate (R03350, EC 3.1.3.45). Catalysed by 3-deoxy-D-manno-octulosonate 8-phosphate phosphatase (KDO 8-P phosphatase): G655_22920.
(4) 3-Deoxy-D-manno-octulosonate => CMP-3-deoxy-D-manno-octulosonate. CTP + 3-Deoxy-D-manno-octulosonate <=> Diphosphate + CMP-3-deoxy-D-manno-octulosonate (R03351, EC 2.7.7.38). Catalysed by 3-deoxy-manno-octulosonate cytidylyltransferase (CMP-KDO synthetase): G655_09895.

## Und-P-alpha-L-Ara4N biosynthesis, UDP-Glc => UDP-L-Ara4FN => Und-P-alpha-L-Ara4N (module M00761, complete in this genome)
(1) UDP-glucose => UDP-glucuronate. UDP-glucose + H2O + 2 NAD+ <=> UDP-glucuronate + 2 NADH + 2 H+ (R00286, EC 1.1.1.22). Catalysed by UDPglucose 6-dehydrogenase: G655_07005, G655_14990.
(2) UDP-glucuronate => UDP-L-Ara4O. UDP-glucuronate + NAD+ <=> UDP-L-Ara4O + CO2 + NADH + H+ (R07658, EC 1.1.1.305). Catalysed by UDP-4-amino-4-deoxy-L-arabinose formyltransferase / UDP-glucuronic acid dehydrogenase (UDP-4-keto-hexauronic acid decarboxylating): G655_07030.
(3) UDP-L-Ara4O => UDP-L-Ara4N. UDP-L-Ara4O + L-Glutamate <=> UDP-L-Ara4N + 2-Oxoglutarate (R07659, EC 2.6.1.87). Catalysed by UDP-4-amino-4-deoxy-L-arabinose-oxoglutarate aminotransferase: G655_07040.
(4) UDP-L-Ara4N => UDP-L-Ara4FN. 10-Formyltetrahydrofolate + UDP-L-Ara4N <=> Tetrahydrofolate + UDP-L-Ara4FN (R07660, EC 2.1.2.13). Catalysed by UDP-4-amino-4-deoxy-L-arabinose formyltransferase / UDP-glucuronic acid dehydrogenase (UDP-4-keto-hexauronic acid decarboxylating): G655_07030.
(5) UDP-L-Ara4FN => Undecaprenyl phosphate alpha-L-Ara4FN. UDP-L-Ara4FN + di-trans,poly-cis-Undecaprenyl phosphate <=> Undecaprenyl phosphate alpha-L-Ara4FN + UDP (R07661, EC 2.4.2.53). Catalysed by undecaprenyl-phosphate 4-deoxy-4-formamido-L-arabinose transferase: G655_07035.
(6) Undecaprenyl phosphate alpha-L-Ara4FN => Undecaprenyl phosphate alpha-L-Ara4N. Undecaprenyl phosphate alpha-L-Ara4FN + H2O <=> Undecaprenyl phosphate alpha-L-Ara4N + Formate (R07662, EC 3.5.1.-). Catalysed by undecaprenyl phosphate-alpha-L-ara4FN deformylase: G655_07025.

## dTDP-L-Rha biosynthesis, Glc-1P => dTDP-L-Rha (module M00793, complete in this genome)
(1) D-Glucose 1-phosphate => dTDP-glucose. dTTP + D-Glucose 1-phosphate <=> Diphosphate + dTDP-glucose (R02328, EC 2.7.7.24). Catalysed by glucose-1-phosphate thymidylyltransferase: G655_27175.
(2) dTDP-glucose => dTDP-4-oxo-6-deoxy-D-glucose. dTDP-glucose <=> dTDP-4-oxo-6-deoxy-D-glucose + H2O (R06513, EC 4.2.1.46). Catalysed by dTDP-glucose 4,6-dehydratase: G655_27165.
(3) dTDP-4-oxo-6-deoxy-D-glucose <=> dTDP-4-dehydro-beta-L-rhamnose (R06514, EC 5.1.3.13). Catalysed by dTDP-4-dehydrorhamnose 3,5-epimerase: G655_27180.
(4) dTDP-4-dehydro-beta-L-rhamnose => dTDP-L-rhamnose. dTDP-L-rhamnose + NADP+ <=> dTDP-4-dehydro-beta-L-rhamnose + NADPH + H+ (R02777, EC 1.1.1.133). Catalysed by dTDP-4-dehydrorhamnose reductase: G655_04335, G655_27170.

## UDP-L-FucNAc biosynthesis, UDP-GlcNAc => UDP-L-FucNAc (module M00923, complete in this genome)
(1) UDP-N-acetyl-alpha-D-glucosamine => UDP-2-acetamido-2,6-dideoxy-beta-L-arabino-hexos-4-ulose. UDP-N-acetyl-alpha-D-glucosamine <=> UDP-2-acetamido-2,6-dideoxy-beta-L-arabino-hexos-4-ulose + H2O (R09697, EC 4.2.1.115). Catalysed by UDP-N-acetylglucosamine 4,6-dehydratase: G655_09065.
(2) UDP-2-acetamido-2,6-dideoxy-beta-L-arabino-hexos-4-ulose <=> UDP-2-acetamido-2,6-dideoxy-beta-L-lyxo-4-hexulose (R12553, EC 1.1.1.367). Catalysed by UDP-2-acetamido-2,6-beta-L-arabino-hexul-4-ose reductase: G655_09070.
(3) UDP-2-acetamido-2,6-dideoxy-beta-L-lyxo-4-hexulose => UDP-2-acetamido-2,6-dideoxy-beta-L-talose. UDP-2-acetamido-2,6-dideoxy-beta-L-lyxo-4-hexulose + NADPH + H+ <=> UDP-2-acetamido-2,6-dideoxy-beta-L-talose + NADP+ (R12552, EC 1.1.1.367). Catalysed by UDP-2-acetamido-2,6-beta-L-arabino-hexul-4-ose reductase: G655_09070.
(4) UDP-2-acetamido-2,6-dideoxy-beta-L-talose <=> UDP-N-acetyl-beta-L-fucosamine (R10676, EC 5.1.3.28). Catalysed by UDP-N-acetyl-L-fucosamine synthase: G655_09075.

## UDP-MurNAc biosynthesis, anhMurNAc => UDP-MurNAc (module M00996, complete in this genome)
(1) 1,6-Anhydro-N-acetyl-beta-muramate => N-Acetylmuramic acid 6-phosphate. ATP + 1,6-Anhydro-N-acetyl-beta-muramate + H2O <=> ADP + N-Acetylmuramic acid 6-phosphate (R12755, EC 2.7.1.170). Catalysed by anhydro-N-acetylmuramic acid kinase: anmK (G655_03285).
(2) N-Acetylmuramic acid 6-phosphate => N-Acetylmuramate. N-Acetylmuramic acid 6-phosphate + H2O <=> N-Acetylmuramate + Orthophosphate (R11785, EC 3.1.3.105). Catalysed by N-acetyl-D-muramate 6-phosphate phosphatase: G655_08985.
(3) N-Acetylmuramate => N-Acetylmuramic acid alpha-1-phosphate. N-Acetylmuramate + ATP <=> N-Acetylmuramic acid alpha-1-phosphate + ADP (R11024, EC 2.7.1.221). Catalysed by N-acetylmuramate 1-kinase: G655_03015.
(4) N-Acetylmuramic acid alpha-1-phosphate => UDP-N-acetylmuramate. N-Acetylmuramic acid alpha-1-phosphate + UTP <=> UDP-N-acetylmuramate + Diphosphate (R11025, EC 2.7.7.99). Catalysed by N-acetyl-alpha-D-muramate 1-phosphate uridylyltransferase: G655_03020.

## UDP-Glc biosynthesis, Glc => UDP-Glc (module M00549, complete in this genome)
(1) alpha-D-Glucose => alpha-D-Glucose 6-phosphate. ATP + alpha-D-Glucose <=> ADP + alpha-D-Glucose 6-phosphate (R01786, EC 2.7.1.2). Catalysed by glucokinase: glk (G655_08875).
(2) alpha-D-Glucose 6-phosphate => D-Glucose 1-phosphate. D-Glucose 1-phosphate <=> alpha-D-Glucose 6-phosphate (R00959, EC 5.4.2.2). Catalysed by phosphomannomutase / phosphoglucomutase: G655_28010.
(3) D-Glucose 1-phosphate => UDP-glucose. UTP + D-Glucose 1-phosphate <=> Diphosphate + UDP-glucose (R00289, EC 2.7.7.9). Catalysed by UTP--glucose-1-phosphate uridylyltransferase: G655_14985.

## UDP-QuiNAc biosynthesis, UDP-GlcNAc => UDP-QuiNAc (module M01009, complete in this genome)
(1) UDP-N-acetyl-alpha-D-glucosamine => UDP-2-acetamido-4-dehydro-2,6-dideoxyglucose. UDP-N-acetyl-alpha-D-glucosamine <=> UDP-2-acetamido-4-dehydro-2,6-dideoxyglucose + H2O (R10266, EC 4.2.1.135). Catalysed by UDP-N-acetylglucosamine 4,6-dehydratase: G655_09090.
(2) UDP-2-acetamido-4-dehydro-2,6-dideoxyglucose => UDP-2-acetamido-2,6-dideoxy-alpha-D-glucose. UDP-2-acetamido-4-dehydro-2,6-dideoxyglucose + NADPH + H+ <=> UDP-2-acetamido-2,6-dideoxy-alpha-D-glucose + NADP+ (R12556, EC 1.1.1.426). Catalysed by UDP-N-acetyl-alpha-D-quinovosamine dehydrogenase: G655_09080. Alternatively: UDP-2-acetamido-4-dehydro-2,6-dideoxyglucose + NADH + H+ <=> UDP-2-acetamido-2,6-dideoxy-alpha-D-glucose + NAD+ (R12760, EC 1.1.1.426). Catalysed by UDP-N-acetyl-alpha-D-quinovosamine dehydrogenase: G655_09080.

## GDP-Man biosynthesis, Fru-6P => GDP-Man (module M01000, complete in this genome)
(1) D-Fructose 6-phosphate <=> D-Mannose 6-phosphate. D-Mannose 6-phosphate <=> D-Fructose 6-phosphate (R00772, EC 5.3.1.8). Catalysed by mannose-1-phosphate guanylyltransferase / mannose-6-phosphate isomerase: G655_07045, G655_13885, G655_28675.
(2) D-Mannose 6-phosphate <=> D-Mannose 1-phosphate (R01818, EC 5.4.2.8). Catalysed by phosphomannomutase / phosphoglucomutase: G655_28010.
(3) D-Mannose 1-phosphate => GDP-mannose. GTP + D-Mannose 1-phosphate <=> Diphosphate + GDP-mannose (R00885, EC 2.7.7.13). Catalysed by mannose-1-phosphate guanylyltransferase / mannose-6-phosphate isomerase: G655_07045, G655_13885, G655_28675.

## GDP-D-Rha biosynthesis, GDP-Man => GDP-D-Rha (module M01018, complete in this genome)
(1) GDP-mannose => GDP-4-dehydro-6-deoxy-D-mannose. GDP-mannose <=> GDP-4-dehydro-6-deoxy-D-mannose + H2O (R00888, EC 4.2.1.47). Catalysed by GDPmannose 4,6-dehydratase: G655_28680.
(2) GDP-4-dehydro-6-deoxy-D-mannose => GDP-6-deoxy-D-mannose. GDP-6-deoxy-D-mannose + NAD+ <=> GDP-4-dehydro-6-deoxy-D-mannose + NADH + H+ (R03397, EC 1.1.1.281). Catalysed by GDP-4-dehydro-6-deoxy-D-mannose reductase: G655_28685. Alternatively: GDP-6-deoxy-D-mannose + NADP+ <=> GDP-4-dehydro-6-deoxy-D-mannose + NADPH + H+ (R03399, EC 1.1.1.281). Catalysed by GDP-4-dehydro-6-deoxy-D-mannose reductase: G655_28685.

## GDP-DDmanHep biosynthesis, sedoheptulose-7P => GDP-DDmanHep (module M01028, partly present)
(1) Sedoheptulose 7-phosphate <=> D-glycero-alpha-D-manno-Heptose 7-phosphate (R09769, EC 5.3.1.28). Catalysed by D-sedoheptulose 7-phosphate isomerase: G655_22755.
(2) D-glycero-alpha-D-manno-Heptose 7-phosphate => D-glycero-alpha-D-manno-Heptose 1,7-bisphosphate. Reaction R09770. No gene is listed for this step.
(3) D-glycero-alpha-D-manno-Heptose 1,7-bisphosphate => D-glycero-alpha-D-manno-Heptose 1-phosphate. D-glycero-alpha-D-manno-Heptose 1,7-bisphosphate + H2O <=> D-glycero-alpha-D-manno-Heptose 1-phosphate + Orthophosphate (R09771, EC 3.1.3.83). Catalysed by D-glycero-D-manno-heptose 1,7-bisphosphate phosphatase: G655_00030.
(4) D-glycero-alpha-D-manno-Heptose 1-phosphate => GDP-D-glycero-alpha-D-manno-heptose. Reaction R09772. No gene is listed for this step.

## Further reactions
* CDP-4-dehydro-6-deoxy-D-glucose => CDP-4-dehydro-3,6-dideoxy-D-glucose. CDP-4-dehydro-3,6-dideoxy-D-glucose + NAD+ + H2O <=> CDP-4-dehydro-6-deoxy-D-glucose + NADH + H+ (R03391, EC 1.17.1.1). Catalysed by CDP-4-dehydro-6-deoxyglucose reductase, E3: G655_27560.
* CDP-4-dehydro-6-deoxy-D-glucose => CDP-4-dehydro-3,6-dideoxy-D-glucose. CDP-4-dehydro-3,6-dideoxy-D-glucose + NADP+ + H2O <=> CDP-4-dehydro-6-deoxy-D-glucose + NADPH + H+ (R03392, EC 1.17.1.1). Catalysed by CDP-4-dehydro-6-deoxyglucose reductase, E3: G655_27560.
* UDP-glucose <=> UDP-alpha-D-galactose (R00291, EC 5.1.3.2). Catalysed by UDP-glucose 4-epimerase: G655_04340.
* GDP-mannose => GDP-D-mannuronate. GDP-mannose + H2O + 2 NAD+ <=> GDP-D-mannuronate + 2 NADH + 2 H+ (R00880, EC 1.1.1.132). Catalysed by GDP-mannose 6-dehydrogenase: G655_07100.
* alpha-D-Glucose 6-phosphate <=> D-Fructose 6-phosphate (R13199, EC 5.3.1.9). Catalysed by glucose-6-phosphate isomerase: pgi (G655_24940).
* N-Acetyl-D-glucosamine => N-Acetyl-alpha-D-glucosamine 1-phosphate. N-Acetyl-D-glucosamine + ATP <=> N-Acetyl-alpha-D-glucosamine 1-phosphate + ADP (R08968, EC 2.7.1.162, 2.7.1.-). Catalysed by N-acetylmuramate 1-kinase: G655_03015.
* D-Fructose => D-Fructose 6-phosphate. ATP + D-Fructose <=> ADP + D-Fructose 6-phosphate (R00760, EC 2.7.1.4). Catalysed by fructokinase: G655_13330.

## Modules complete in this genome
* CMP-KDO biosynthesis, ribulose-5P => CMP-KDO (M00063)
* ADP-LDmanHep biosynthesis, sedoheptulose-7P => ADP-LDmanHep (M00064)
* UDP-Glc biosynthesis, Glc => UDP-Glc (M00549)
* Und-P-alpha-L-Ara4N biosynthesis, UDP-Glc => UDP-L-Ara4FN => Und-P-alpha-L-Ara4N (M00761)
* dTDP-L-Rha biosynthesis, Glc-1P => dTDP-L-Rha (M00793)
* UDP-L-FucNAc biosynthesis, UDP-GlcNAc => UDP-L-FucNAc (M00923)
* UDP-GlcNAc biosynthesis, prokaryotes, Fru-6P => UDP-GlcNAc (M00909)
* UDP-MurNAc biosynthesis, Fru-6P => UDP-MurNAc (M00995)
* UDP-QuiNAc biosynthesis, UDP-GlcNAc => UDP-QuiNAc (M01009)
* UDP-MurNAc biosynthesis, anhMurNAc => UDP-MurNAc (M00996)
* GDP-Man biosynthesis, Fru-6P => GDP-Man (M01000)
* GDP-D-Rha biosynthesis, GDP-Man => GDP-D-Rha (M01018)
